Carotenoid biosynthesis in Lactobacillus plantarum (strain JDM1)
Subsystem of Path2Models BMID000000141915, a genome-scale metabolic model of Lactobacillus plantarum (strain JDM1). It holds 6 reactions and 4 genes.
The model assigns no subsystems; reactions are grouped by the KEGG pathway of their KEGG reaction, so a group may be only a fragment of its pathway. Arrows are two-way because the pipeline did not curate directions.

1. 4,4'-diapophytoene:FAD oxidoreductase, EC 1.3.8.2
   15-cis-4,4'-diapophytoene + 3 FAD ⇌ all-trans-4,4'-diaponeurosporene + 3 FADH2  (intracellular)
   Genes: JDM1_2616

2. 4,4'-diapophytoene:FAD oxidoreductase, EC 1.3.8.-, 1.3.8.2
   H(+) + all-trans-4,4'-diapolycopene + FADH2 ⇌ H(+) + all-trans-4,4'-diaponeurosporene + FAD  (intracellular)
   Genes: JDM1_2616

3. Geranylgeranyl-diphosphate:geranylgeranyl-diphosphate geranylgeranyltransferase, EC 2.5.1.32, 2.5.1.99
   2 Geranylgeranyl diphosphate ⇌ diphosphate(3-) + (1R,2R,3R)-prephytoene diphosphate  (intracellular)
   Genes: JDM1_2617

4. prephytoene diphosphate:geranylgeranyl-diphosphate geranylgeranyltransferase, EC 2.5.1.32
   diphosphate(3-) + 15-cis-phytoene ⇌ (1R,2R,3R)-prephytoene diphosphate  (intracellular)
   Genes: JDM1_2617 or MetaCyc_GHFY_2691_MONOMER

5. prephytoene diphosphate:geranylgeranyl-diphosphate geranylgeranyltransferase, EC 2.5.1.32, 2.5.1.99
   diphosphate(3-) + all-trans-phytoene ⇌ (1R,2R,3R)-prephytoene diphosphate  (intracellular)
   Genes: JDM1_2617 or MetaCyc_GHFY_2691_MONOMER

6. farnesyl-diphosphate:farnesyl-diphosphate farnesyltransferase, EC 2.5.1.-, 2.5.1.103, 2.5.1.21, 2.5.1.96
   2 Farnesyl diphosphate ⇌ diphosphate(3-) + presqualene diphosphate  (intracellular)
   Genes: MetaCyc_GHFY_2690_MONOMER

Genes: JDM1_2616, JDM1_2617, MetaCyc_GHFY_2691_MONOMER, MetaCyc_GHFY_2690_MONOMER